A KEGG organism pathway
Organism: Dehalococcoides mccartyi CG4 (Prokaryotes > Bacteria > Chloroflexota > Dehalococcoides) (part 2 of 3)
Derived from the reference map by orthology, which does not show that the pathway is active here.

Reaction sequence 23:
Step 6: dCDP <=> dCTP. ATP + dCDP <=> ADP + dCTP (R02326, EC 2.7.4.6). Catalysed by nucleoside-diphosphate kinase: X793_01655.
Step 7: New starting compound: UDP <=> dUDP. dUDP + Thioredoxin disulfide + H2O <=> Thioredoxin + UDP (R02018, EC 1.17.4.1). Catalysed by ribonucleoside-diphosphate reductase alpha chain: X793_01135, X793_01295, X793_01410, X793_02775.
Step 8: dUDP <=> dUTP. ATP + dUDP <=> ADP + dUTP (R02331, EC 2.7.4.6). Catalysed by nucleoside-diphosphate kinase: X793_01655.

Reaction sequence 24 (genes listed for only part of it):
Step 1: D-Glyceraldehyde 3-phosphate + Pyruvate <=> 1-Deoxy-D-xylulose 5-phosphate. Pyruvate + D-Glyceraldehyde 3-phosphate <=> 1-Deoxy-D-xylulose 5-phosphate + CO2 (R05636, EC 2.2.1.7). Catalysed by 1-deoxy-D-xylulose-5-phosphate synthase: X793_03200.
Step 2: 1-Deoxy-D-xylulose 5-phosphate <=> 2-C-Methyl-D-erythritol 4-phosphate. 2-C-Methyl-D-erythritol 4-phosphate + NADP+ <=> 1-Deoxy-D-xylulose 5-phosphate + NADPH + H+ (R05688, EC 1.1.1.267). Catalysed by 1-deoxy-D-xylulose-5-phosphate reductoisomerase: X793_01540.
Step 3: 2-C-Methyl-D-erythritol 4-phosphate <=> 4-(Cytidine 5'-diphospho)-2-C-methyl-D-erythritol. 2-C-Methyl-D-erythritol 4-phosphate + CTP <=> 4-(Cytidine 5'-diphospho)-2-C-methyl-D-erythritol + Diphosphate (R05633, EC 2.7.7.60). Catalysed by 2-C-methyl-D-erythritol 4-phosphate cytidylyltransferase: X793_00290.
Step 4: 4-(Cytidine 5'-diphospho)-2-C-methyl-D-erythritol <=> 2-Phospho-4-(cytidine 5'-diphospho)-2-C-methyl-D-erythritol. 4-(Cytidine 5'-diphospho)-2-C-methyl-D-erythritol + ATP <=> 2-Phospho-4-(cytidine 5'-diphospho)-2-C-methyl-D-erythritol + ADP (R05634, EC 2.7.1.148). Catalysed by 4-diphosphocytidyl-2-C-methyl-D-erythritol kinase: X793_01710.
Step 5: 2-Phospho-4-(cytidine 5'-diphospho)-2-C-methyl-D-erythritol <=> 2-C-Methyl-D-erythritol 2,4-cyclodiphosphate. 2-Phospho-4-(cytidine 5'-diphospho)-2-C-methyl-D-erythritol <=> 2-C-Methyl-D-erythritol 2,4-cyclodiphosphate + CMP (R05637, EC 4.6.1.12). Catalysed by 2-C-methyl-D-erythritol 2,4-cyclodiphosphate synthase: X793_00295.
Step 6: 2-C-Methyl-D-erythritol 2,4-cyclodiphosphate <=> 1-Hydroxy-2-methyl-2-butenyl 4-diphosphate. 2-C-Methyl-D-erythritol 2,4-cyclodiphosphate + 2 Reduced ferredoxin <=> 1-Hydroxy-2-methyl-2-butenyl 4-diphosphate + H2O + 2 Oxidized ferredoxin (R08689, EC 1.17.7.1). Catalysed by (E)-4-hydroxy-3-methylbut-2-enyl-diphosphate synthase: X793_01530. Alternatively: 1-Hydroxy-2-methyl-2-butenyl 4-diphosphate + H2O + Oxidized flavodoxin <=> 2-C-Methyl-D-erythritol 2,4-cyclodiphosphate + Reduced flavodoxin (R10859, EC 1.17.7.3). Catalysed by (E)-4-hydroxy-3-methylbut-2-enyl-diphosphate synthase: X793_01530.
Step 7: 1-Hydroxy-2-methyl-2-butenyl 4-diphosphate <=> Isopentenyl diphosphate. 1-Hydroxy-2-methyl-2-butenyl 4-diphosphate + 2 Reduced ferredoxin + 2 H+ <=> Isopentenyl diphosphate + 2 Oxidized ferredoxin + H2O (R05884, EC 1.17.7.4). Catalysed by 4-hydroxy-3-methylbut-2-en-1-yl diphosphate reductase: X793_06150.
Step 8: Isopentenyl diphosphate <=> Dimethylallyl diphosphate. Reaction R01123. No gene is listed for this step.

Reaction sequence 25:
Step 1: UDP <=> dUDP. Reaction R02018 (X793_01135, X793_01295, X793_01410, X793_02775), as in step 7 of reaction sequence 23.
Step 2: dUDP <=> dUTP. Reaction R02331 (X793_01655), as in step 8 of reaction sequence 23.
Step 3: dUTP <=> dUMP. dUTP + H2O <=> dUMP + Diphosphate (R02100, EC 3.6.1.23). Catalysed by dUTP diphosphatase: X793_01760.
Step 4: dUMP <=> dTMP. dUMP + 5,10-Methylenetetrahydrofolate <=> Dihydrofolate + dTMP (R02101, EC 2.1.1.45). Catalysed by thymidylate synthase: X793_03975. Alternatively: 5,10-Methylenetetrahydrofolate + dUMP + NADPH + H+ <=> Tetrahydrofolate + dTMP + NADP+ (R06613, EC 2.1.1.148). Catalysed by thymidylate synthase (FAD): X793_06805.
Step 5: dTMP <=> dTDP. ATP + dTMP <=> ADP + dTDP (R02094, EC 2.7.4.9). Catalysed by dTMP kinase: X793_03365.
Step 6: dTDP <=> dTTP. ATP + dTDP <=> ADP + dTTP (R02093, EC 2.7.4.6). Catalysed by nucleoside-diphosphate kinase: X793_01655.

Reaction sequence 26 (genes listed for only part of it):
Step 1: Phosphoenolpyruvate + D-Erythrose 4-phosphate <=> 2-Dehydro-3-deoxy-D-arabino-heptonate 7-phosphate. Phosphoenolpyruvate + D-Erythrose 4-phosphate + H2O <=> 2-Dehydro-3-deoxy-D-arabino-heptonate 7-phosphate + Orthophosphate (R01826, EC 2.5.1.54). Catalysed by 3-deoxy-7-phosphoheptulonate synthase: X793_02020, X793_06790.
Step 2: 2-Dehydro-3-deoxy-D-arabino-heptonate 7-phosphate <=> 3-Dehydroquinate. 2-Dehydro-3-deoxy-D-arabino-heptonate 7-phosphate <=> 3-Dehydroquinate + Orthophosphate (R03083, EC 4.2.3.4). Catalysed by 3-dehydroquinate synthase: X793_01685, X793_02015.
Step 3: 3-Dehydroquinate <=> 3-Dehydroshikimate. 3-Dehydroquinate <=> 3-Dehydroshikimate + H2O (R03084, EC 4.2.1.10). Catalysed by 3-dehydroquinate dehydratase I: X793_02010.
Step 4: 3-Dehydroshikimate <=> Shikimate. Reaction R02413. No gene is listed for this step.
Step 5: Shikimate <=> Shikimate 3-phosphate. ATP + Shikimate <=> ADP + Shikimate 3-phosphate (R02412, EC 2.7.1.71). Catalysed by shikimate kinase: X793_02000.
Step 6: Shikimate 3-phosphate <=> 5-O-(1-Carboxyvinyl)-3-phosphoshikimate. Phosphoenolpyruvate + Shikimate 3-phosphate <=> Orthophosphate + 5-O-(1-Carboxyvinyl)-3-phosphoshikimate (R03460, EC 2.5.1.19). Catalysed by 3-phosphoshikimate 1-carboxyvinyltransferase: X793_01995.
Step 7: 5-O-(1-Carboxyvinyl)-3-phosphoshikimate <=> Chorismate. 5-O-(1-Carboxyvinyl)-3-phosphoshikimate <=> Chorismate + Orthophosphate (R01714, EC 4.2.3.5). Catalysed by chorismate synthase: X793_01990.

Reaction sequence 27:
Step 1: L-Glutamine <=> Carbamoyl phosphate. 2 ATP + L-Glutamine + HCO3- + H2O <=> 2 ADP + Orthophosphate + L-Glutamate + Carbamoyl phosphate (R00575, EC 6.3.5.5). Catalysed by carbamoyl-phosphate synthase large subunit: X793_05440; carbamoyl-phosphate synthase small subunit: X793_05435.
Step 2: Carbamoyl phosphate <=> N-Carbamoyl-L-aspartate. Carbamoyl phosphate + L-Aspartate <=> Orthophosphate + N-Carbamoyl-L-aspartate (R01397, EC 2.1.3.2). Catalysed by aspartate carbamoyltransferase catalytic subunit: pyrB (X793_05425).
Step 3: N-Carbamoyl-L-aspartate <=> (S)-Dihydroorotate. (S)-Dihydroorotate + H2O <=> N-Carbamoyl-L-aspartate (R01993, EC 3.5.2.3). Catalysed by dihydroorotase: X793_05430.
Step 4: (S)-Dihydroorotate <=> Orotate. (S)-Dihydroorotate + NAD+ <=> Orotate + H+ + NADH (R01869, EC 1.3.1.14). Catalysed by dihydroorotate dehydrogenase electron transfer subunit: X793_05445; dihydroorotate dehydrogenase (NAD+) catalytic subunit: X793_06285.
Step 5: Orotate + 5-Phospho-alpha-D-ribose 1-diphosphate <=> Orotidine 5'-phosphate. Orotidine 5'-phosphate + Diphosphate <=> Orotate + 5-Phospho-alpha-D-ribose 1-diphosphate (R01870, EC 2.4.2.10). Catalysed by orotate phosphoribosyltransferase: X793_05395.
Step 6: Orotidine 5'-phosphate <=> UMP. Orotidine 5'-phosphate <=> UMP + CO2 (R00965, EC 4.1.1.23). Catalysed by orotidine-5'-phosphate decarboxylase: X793_00065.

Reaction sequence 28 (genes listed for only part of it):
Step 1: Malonyl-[acyl-carrier protein] <=> Malonyl-[acp] methyl ester. Reaction R09543. No gene is listed for this step.
Step 2: Malonyl-[acp] methyl ester <=> 3-Ketoglutaryl-[acp] methyl ester. Malonyl-[acp] methyl ester + Malonyl-[acyl-carrier protein] <=> 3-Ketoglutaryl-[acp] methyl ester + CO2 + Acyl-carrier protein (R10115, EC 2.3.1.179). Catalysed by 3-oxoacyl-[acyl-carrier-protein] synthase II: X793_04545.
Step 3: 3-Ketoglutaryl-[acp] methyl ester <=> 3-Hydroxyglutaryl-[acp] methyl ester. 3-Ketoglutaryl-[acp] methyl ester + NADPH + H+ <=> 3-Hydroxyglutaryl-[acp] methyl ester + NADP+ (R10116, EC 1.1.1.100). Catalysed by 3-oxoacyl-[acyl-carrier protein] reductase: X793_05840.
Step 4: 3-Hydroxyglutaryl-[acp] methyl ester <=> Enoylglutaryl-[acp] methyl ester. Reaction R10117. No gene is listed for this step.
Step 5: Enoylglutaryl-[acp] methyl ester <=> Glutaryl-[acp] methyl ester. Enoylglutaryl-[acp] methyl ester + NADPH + H+ <=> Glutaryl-[acp] methyl ester + NADP+ (R10118, EC 1.3.1.10). Catalysed by enoyl-[acyl-carrier protein] reductase I: X793_05815.
Step 6: Glutaryl-[acp] methyl ester <=> 3-Ketopimeloyl-[acp] methyl ester. Glutaryl-[acp] methyl ester + Malonyl-[acyl-carrier protein] <=> 3-Ketopimeloyl-[acp] methyl ester + CO2 + Acyl-carrier protein (R10119, EC 2.3.1.179). Catalysed by 3-oxoacyl-[acyl-carrier-protein] synthase II: X793_04545.
Step 7: 3-Ketopimeloyl-[acp] methyl ester <=> 3-Hydroxypimeloyl-[acp] methyl ester. 3-Ketopimeloyl-[acp] methyl ester + NADPH + H+ <=> 3-Hydroxypimeloyl-[acp] methyl ester + NADP+ (R10120, EC 1.1.1.100). Catalysed by 3-oxoacyl-[acyl-carrier protein] reductase: X793_05840.
Step 8: 3-Hydroxypimeloyl-[acp] methyl ester <=> Enoylpimeloyl-[acp] methyl ester. Reaction R10121. No gene is listed for this step.
Step 9: Enoylpimeloyl-[acp] methyl ester <=> Pimeloyl-[acyl-carrier protein] methyl ester. Enoylpimeloyl-[acp] methyl ester + NADPH + H+ <=> Pimeloyl-[acyl-carrier protein] methyl ester + NADP+ (R10122, EC 1.3.1.10). Catalysed by enoyl-[acyl-carrier protein] reductase I: X793_05815.
Step 10: Pimeloyl-[acyl-carrier protein] methyl ester <=> Pimeloyl-[acyl-carrier protein]. Reaction R09725. No gene is listed for this step.

Reaction sequence 29 (genes listed for only part of it):
Step 1: L-Aspartate <=> 4-Phospho-L-aspartate. Reaction R00480 (X793_07535), as in step 1 of reaction sequence 3.
Step 2: 4-Phospho-L-aspartate <=> L-Aspartate 4-semialdehyde. Reaction R02291 (X793_04590), as in step 2 of reaction sequence 3.
Step 3: L-Aspartate 4-semialdehyde <=> L-Homoserine. L-Homoserine + NAD+ <=> L-Aspartate 4-semialdehyde + NADH + H+ (R01773, EC 1.1.1.3). Catalysed by homoserine dehydrogenase: X793_05460. Alternatively: L-Homoserine + NADP+ <=> L-Aspartate 4-semialdehyde + NADPH + H+ (R01775, EC 1.1.1.3). Catalysed by homoserine dehydrogenase: X793_05460.
Step 4: L-Homoserine <=> O-Phospho-L-homoserine. Reaction R01771. No gene is listed for this step.
Step 5: O-Phospho-L-homoserine <=> L-Threonine. O-Phospho-L-homoserine + H2O <=> L-Threonine + Orthophosphate (R01466, EC 4.2.3.1). Catalysed by threonine synthase: X793_05455.

Reaction sequence 30 (genes listed for only part of it):
Step 1: GTP <=> Formamidopyrimidine nucleoside triphosphate. GTP + H2O <=> Formamidopyrimidine nucleoside triphosphate (R00428, EC 3.5.4.16). Catalysed by GTP cyclohydrolase IA: X793_05450.
Step 2: Formamidopyrimidine nucleoside triphosphate <=> 2,5-Diaminopyrimidine nucleoside triphosphate. Formamidopyrimidine nucleoside triphosphate + H2O <=> 2,5-Diaminopyrimidine nucleoside triphosphate + Formate (R05046, EC 3.5.4.16). Catalysed by GTP cyclohydrolase IA: X793_05450.
Step 3: 2,5-Diaminopyrimidine nucleoside triphosphate <=> 2,5-Diamino-6-(5'-triphosphoryl-3',4'-trihydroxy-2'-oxopentyl)-amino-4-oxopyrimidine (R05048, EC 3.5.4.16). Catalysed by GTP cyclohydrolase IA: X793_05450.
Step 4: 2,5-Diamino-6-(5'-triphosphoryl-3',4'-trihydroxy-2'-oxopentyl)-amino-4-oxopyrimidine <=> 7,8-Dihydroneopterin 3'-triphosphate. 7,8-Dihydroneopterin 3'-triphosphate + H2O <=> 2,5-Diamino-6-(5'-triphosphoryl-3',4'-trihydroxy-2'-oxopentyl)-amino-4-oxopyrimidine (R04639, EC 3.5.4.16). Catalysed by GTP cyclohydrolase IA: X793_05450.
Step 5: 7,8-Dihydroneopterin 3'-triphosphate <=> 6-Pyruvoyltetrahydropterin. 7,8-Dihydroneopterin 3'-triphosphate <=> 6-Pyruvoyltetrahydropterin + Triphosphate (R04286, EC 4.2.3.12). Catalysed by 6-pyruvoyltetrahydropterin/6-carboxytetrahydropterin synthase: X793_07390.
Step 6: 6-Pyruvoyltetrahydropterin <=> Tetrahydrobiopterin. Reaction R08208. No gene is listed for this step.

Reaction sequence 31 (genes listed for only part of it):
Step 1: L-Valine <=> 3-Methyl-2-oxobutanoic acid. Reaction R01214 (X793_00050), as in step 5 of reaction sequence 1.
Step 2: 3-Methyl-2-oxobutanoic acid <=> 2-Dehydropantoate. 5,10-Methylenetetrahydrofolate + 3-Methyl-2-oxobutanoic acid + H2O <=> Tetrahydrofolate + 2-Dehydropantoate (R01226, EC 2.1.2.11). Catalysed by 3-methyl-2-oxobutanoate hydroxymethyltransferase: X793_03480.
Step 3: 2-Dehydropantoate <=> (R)-Pantoate. Reaction R02472. No gene is listed for this step.
Step 4: New starting compound: L-Aspartate <=> beta-Alanine. L-Aspartate <=> beta-Alanine + CO2 (R00489, EC 4.1.1.11). Catalysed by aspartate 1-decarboxylase: X793_03475.
Step 5: (R)-Pantoate + beta-Alanine <=> Pantothenate. ATP + (R)-Pantoate + beta-Alanine <=> AMP + Diphosphate + Pantothenate (R02473, EC 6.3.2.1). Catalysed by pantoate--beta-alanine ligase: X793_03485.

Reaction sequence 32 (genes listed for only part of it):
Step 1: Acetyl-CoA <=> Pyruvate. 2 Reduced ferredoxin + Acetyl-CoA + CO2 + 2 H+ <=> 2 Oxidized ferredoxin + Pyruvate + CoA (R01196, EC 1.2.7.1). Catalysed by pyruvate ferredoxin oxidoreductase alpha subunit: porA (X793_03105); pyruvate ferredoxin oxidoreductase beta subunit: X793_03110; pyruvate ferredoxin oxidoreductase delta subunit: X793_03100; pyruvate ferredoxin oxidoreductase gamma subunit: X793_03095.
Step 2: Pyruvate <=> Oxaloacetate. ATP + Pyruvate + HCO3- <=> ADP + Orthophosphate + Oxaloacetate (R00344, EC 6.4.1.1). Catalysed by pyruvate carboxylase subunit A: X793_00630; pyruvate carboxylase subunit B: X793_00625.
Step 3: Oxaloacetate <=> (S)-Malate. (S)-Malate + NAD+ <=> Oxaloacetate + NADH + H+ (R00342, EC 1.1.1.37). Catalysed by malate dehydrogenase: X793_01935.
Step 4: (S)-Malate <=> Fumarate. (S)-Malate <=> Fumarate + H2O (R01082, EC 4.2.1.2). Catalysed by fumarate hydratase subunit alpha: X793_01945; fumarate hydratase subunit beta: X793_01950.
Step 5: Fumarate <=> Succinate. Reaction R10660. No gene is listed for this step.
Step 6: Succinate <=> Succinyl-CoA. Reaction R00405. No gene is listed for this step.
Step 7: Succinyl-CoA <=> 2-Oxoglutarate. Reaction R01197. No gene is listed for this step.

Reaction sequence 33:
Step 1: Chorismate <=> Prephenate (R01715, EC 5.4.99.5). Catalysed by chorismate mutase / prephenate dehydratase: X793_01985.
Step 2: Prephenate <=> 3-(4-Hydroxyphenyl)pyruvate. Prephenate + NAD+ <=> 3-(4-Hydroxyphenyl)pyruvate + CO2 + NADH + H+ (R01728, EC 1.3.1.12). Catalysed by prephenate dehydrogenase: X793_01980.
Step 3: 3-(4-Hydroxyphenyl)pyruvate <=> L-Tyrosine. L-Tyrosine + 2-Oxoglutarate <=> 3-(4-Hydroxyphenyl)pyruvate + L-Glutamate (R00734, EC 2.6.1.9). Catalysed by histidinol-phosphate aminotransferase: X793_02920, X793_04095.

Reaction sequence 34 (genes listed for only part of it):
Step 1: L-Methionine <=> S-Adenosyl-L-methionine. Orthophosphate + Diphosphate + S-Adenosyl-L-methionine <=> ATP + L-Methionine + H2O (R00177, EC 2.5.1.6). Catalysed by S-adenosylmethionine synthetase: X793_02235.
Step 2: S-Adenosyl-L-methionine <=> S-Adenosyl-L-homocysteine. S-Adenosyl-L-methionine + DNA cytosine <=> S-Adenosyl-L-homocysteine + 5-Methylcytosine in DNA (R04858, EC 2.1.1.37). Catalysed by DNA (cytosine-5)-methyltransferase 1: X793_00450.
Step 3: S-Adenosyl-L-homocysteine <=> L-Homocysteine. S-Adenosyl-L-homocysteine + H2O <=> Adenosine + L-Homocysteine (R00192, EC 3.13.2.1). Catalysed by adenosylhomocysteinase: X793_02240.
Step 4: L-Serine + L-Homocysteine <=> L-Cystathionine. Reaction R01290. No gene is listed for this step.

Reaction sequence 35 (genes listed for only part of it):
Step 1: Pyruvate <=> (R)-2-Methylmalate. Reaction R07399. No gene is listed for this step.
Step 2: (R)-2-Methylmalate <=> 2-Methylmaleate. (R)-2-Methylmalate <=> 2-Methylmaleate + H2O (R03896, EC 4.2.1.35). Catalysed by 3-isopropylmalate/(R)-2-methylmalate dehydratase large subunit: X793_01920, X793_04020; 3-isopropylmalate/(R)-2-methylmalate dehydratase small subunit: X793_01925, leuD.
Step 3: 2-Methylmaleate <=> D-erythro-3-Methylmalate. 2-Methylmaleate + H2O <=> D-erythro-3-Methylmalate (R03898, EC 4.2.1.35). Catalysed by 3-isopropylmalate/(R)-2-methylmalate dehydratase large subunit: X793_01920, X793_04020; 3-isopropylmalate/(R)-2-methylmalate dehydratase small subunit: X793_01925, leuD.
Step 4: D-erythro-3-Methylmalate <=> 2-Oxobutanoate. 2-Oxobutanoate + CO2 + NADH + H+ <=> D-erythro-3-Methylmalate + NAD+ (R00994, EC 1.1.1.85). Catalysed by 3-isopropylmalate dehydrogenase: X793_04010.

Reaction sequence 36 (genes listed for only part of it):
Step 1: Glycine + NAD+ <=> ADP-5-ethyl-4-methylthiazole-2-carboxylate. Reaction R12026. No gene is listed for this step.
Step 2: ADP-5-ethyl-4-methylthiazole-2-carboxylate <=> 2-(2-Carboxy-4-methylthiazol-5-yl)ethyl phosphate. Reaction R10711. No gene is listed for this step.
Step 3: New starting compound: Aminoimidazole ribotide <=> 4-Amino-2-methyl-5-(phosphooxymethyl)pyrimidine. Aminoimidazole ribotide + S-Adenosyl-L-methionine <=> 4-Amino-2-methyl-5-(phosphooxymethyl)pyrimidine + 5'-Deoxyadenosine + L-Methionine + Formate + CO (R03472, EC 4.1.99.17). Catalysed by phosphomethylpyrimidine synthase: X793_03350.
Step 4: 4-Amino-2-methyl-5-(phosphooxymethyl)pyrimidine <=> 4-Amino-5-hydroxymethyl-2-methylpyrimidine diphosphate. Reaction R04509. No gene is listed for this step.
Step 5: 4-Amino-5-hydroxymethyl-2-methylpyrimidine diphosphate + 2-(2-Carboxy-4-methylthiazol-5-yl)ethyl phosphate <=> Thiamin monophosphate. 4-Amino-5-hydroxymethyl-2-methylpyrimidine diphosphate + 2-(2-Carboxy-4-methylthiazol-5-yl)ethyl phosphate <=> Thiamin monophosphate + Diphosphate + CO2 (R10712, EC 2.5.1.3). Catalysed by thiamine-phosphate pyrophosphorylase: X793_03385.
Step 6: Thiamin monophosphate <=> Thiamin diphosphate. ATP + Thiamin monophosphate <=> ADP + Thiamin diphosphate (R00617, EC 2.7.4.16). Catalysed by thiamine-monophosphate kinase: X793_01670.

Reaction sequence 37 (genes listed for only part of it):
Step 1: D-Fructose 6-phosphate <=> D-Glucosamine 6-phosphate. Reaction R00768 (X793_02330), as in step 1 of reaction sequence 14.
Step 2: D-Glucosamine 6-phosphate <=> D-Galactosamine 6-phosphate. Reaction R12220. No gene is listed for this step.
Step 3: D-Galactosamine 6-phosphate <=> alpha-D-Galactosamine 1-phosphate. Reaction R12221. No gene is listed for this step.
Step 4: alpha-D-Galactosamine 1-phosphate <=> N-Acetyl-alpha-D-galactosamine 1-phosphate. Acetyl-CoA + alpha-D-Galactosamine 1-phosphate <=> CoA + N-Acetyl-alpha-D-galactosamine 1-phosphate (R12242, EC 2.3.1.276). Catalysed by UDP-N-acetylglucosamine diphosphorylase / glucose-1-phosphate thymidylyltransferase / UDP-N-acetylgalactosamine diphosphorylase / glucosamine-1-phosphate N-acetyltransferase / galactosamine-1-phosphate N-acetyltransferase: X793_02320.
Step 5: N-Acetyl-alpha-D-galactosamine 1-phosphate <=> UDP-N-acetyl-D-galactosamine. UTP + N-Acetyl-alpha-D-galactosamine 1-phosphate <=> Diphosphate + UDP-N-acetyl-D-galactosamine (R10183, EC 2.7.7.83). Catalysed by UDP-N-acetylglucosamine diphosphorylase / glucose-1-phosphate thymidylyltransferase / UDP-N-acetylgalactosamine diphosphorylase / glucosamine-1-phosphate N-acetyltransferase / galactosamine-1-phosphate N-acetyltransferase: X793_02320.

Reaction sequence 38 (genes listed for only part of it):
Step 1: Oxaloacetate + Acetyl-CoA <=> Citrate. Citrate + CoA <=> Acetyl-CoA + H2O + Oxaloacetate (R00351, EC 2.3.3.3). Catalysed by citrate (Re)-synthase: X793_07435.
Step 2: Citrate <=> Isocitrate. Reaction R01325 then R01900 or R01324. No gene is listed for this step.
Step 3: Isocitrate <=> 2-Oxoglutarate. Isocitrate + NAD+ <=> 2-Oxoglutarate + CO2 + NADH + H+ (R00709, EC 1.1.1.41). Catalysed by isocitrate dehydrogenase (NAD+): X793_01930.

Reaction sequence 39 (genes listed for only part of it):
Step 1: Sedoheptulose 7-phosphate <=> D-glycero-alpha-D-manno-Heptose 7-phosphate (R09769, EC 5.3.1.28). Catalysed by D-sedoheptulose 7-phosphate isomerase: X793_00960.
Step 2: D-glycero-alpha-D-manno-Heptose 7-phosphate <=> D-glycero-alpha-D-manno-Heptose 1,7-bisphosphate. D-glycero-alpha-D-manno-Heptose 7-phosphate + ATP <=> D-glycero-alpha-D-manno-Heptose 1,7-bisphosphate + ADP (R09770, EC 2.7.1.168). Catalysed by D-glycero-alpha-D-manno-heptose-7-phosphate kinase: X793_00955.
Step 3: D-glycero-alpha-D-manno-Heptose 1,7-bisphosphate <=> D-glycero-alpha-D-manno-Heptose 1-phosphate. Reaction R09771. No gene is listed for this step.
Step 4: D-glycero-alpha-D-manno-Heptose 1-phosphate <=> GDP-D-glycero-alpha-D-manno-heptose. Reaction R09772. No gene is listed for this step.

Reaction sequence 40 (genes listed for only part of it):
Step 1: D-Fructose 6-phosphate <=> D-Mannose 6-phosphate. D-Mannose 6-phosphate <=> D-Fructose 6-phosphate (R00772, EC 5.3.1.8). Catalysed by glucose/mannose-6-phosphate isomerase: X793_02220.
Step 2: D-Mannose 6-phosphate <=> D-Mannose 1-phosphate. Reaction R01818. No gene is listed for this step.
Step 3: D-Mannose 1-phosphate <=> GDP-mannose. GTP + D-Mannose 1-phosphate <=> Diphosphate + GDP-mannose (R00885, EC 2.7.7.13). Catalysed by mannose-1-phosphate guanylyltransferase: X793_05470.

Further reactions:
  Acetyl-[acyl-carrier protein] + Malonyl-[acyl-carrier protein] <=> Acetoacetyl-[acp]. Acetyl-[acyl-carrier protein] + Malonyl-[acyl-carrier protein] <=> Acetoacetyl-[acp] + CO2 + Acyl-carrier protein (R04355, EC 2.3.1.179). Catalysed by 3-oxoacyl-[acyl-carrier-protein] synthase II: X793_04545.
  Acetoacetyl-[acp] <=> (3R)-3-Hydroxybutanoyl-[acyl-carrier protein]. (3R)-3-Hydroxybutanoyl-[acyl-carrier protein] + NADP+ <=> Acetoacetyl-[acp] + NADPH + H+ (R04533, EC 1.1.1.100). Catalysed by 3-oxoacyl-[acyl-carrier protein] reductase: X793_05840.
  But-2-enoyl-[acyl-carrier protein] <=> Butyryl-[acp]. Butyryl-[acp] + NAD+ <=> But-2-enoyl-[acyl-carrier protein] + NADH + H+ (R04429, EC 1.3.1.9). Catalysed by enoyl-[acyl-carrier protein] reductase I: X793_05815.
  But-2-enoyl-[acyl-carrier protein] <=> Butyryl-[acp]. Butyryl-[acp] + NADP+ <=> But-2-enoyl-[acyl-carrier protein] + NADPH + H+ (R04430, EC 1.3.1.10). Catalysed by enoyl-[acyl-carrier protein] reductase I: X793_05815.
  Butyryl-[acp] + Malonyl-[acyl-carrier protein] <=> 3-Oxohexanoyl-[acp]. Butyryl-[acp] + Malonyl-[acyl-carrier protein] <=> 3-Oxohexanoyl-[acp] + CO2 + Acyl-carrier protein (R04952, EC 2.3.1.179). Catalysed by 3-oxoacyl-[acyl-carrier-protein] synthase II: X793_04545.
  3-Oxohexanoyl-[acp] <=> (3R)-3-Hydroxyhexanoyl-[acyl-carrier protein]. (3R)-3-Hydroxyhexanoyl-[acyl-carrier protein] + NADP+ <=> 3-Oxohexanoyl-[acp] + NADPH + H+ (R04953, EC 1.1.1.100). Catalysed by 3-oxoacyl-[acyl-carrier protein] reductase: X793_05840.
  trans-Hex-2-enoyl-[acp] <=> Hexanoyl-[acp]. Hexanoyl-[acp] + NAD+ <=> trans-Hex-2-enoyl-[acp] + NADH + H+ (R04955, EC 1.3.1.9). Catalysed by enoyl-[acyl-carrier protein] reductase I: X793_05815.
  trans-Hex-2-enoyl-[acp] <=> Hexanoyl-[acp]. Hexanoyl-[acp] + NADP+ <=> trans-Hex-2-enoyl-[acp] + NADPH + H+ (R04956, EC 1.3.1.10). Catalysed by enoyl-[acyl-carrier protein] reductase I: X793_05815.
  Hexanoyl-[acp] + Malonyl-[acyl-carrier protein] <=> 3-Oxooctanoyl-[acp]. Hexanoyl-[acp] + Malonyl-[acyl-carrier protein] <=> 3-Oxooctanoyl-[acp] + CO2 + Acyl-carrier protein (R04957, EC 2.3.1.179). Catalysed by 3-oxoacyl-[acyl-carrier-protein] synthase II: X793_04545.
  3-Oxooctanoyl-[acp] <=> (3R)-3-Hydroxyoctanoyl-[acyl-carrier protein]. (3R)-3-Hydroxyoctanoyl-[acyl-carrier protein] + NADP+ <=> 3-Oxooctanoyl-[acp] + NADPH + H+ (R04536, EC 1.1.1.100). Catalysed by 3-oxoacyl-[acyl-carrier protein] reductase: X793_05840.
  trans-Oct-2-enoyl-[acp] <=> Octanoyl-[acp]. Octanoyl-[acp] + NAD+ <=> trans-Oct-2-enoyl-[acp] + NADH + H+ (R04958, EC 1.3.1.9). Catalysed by enoyl-[acyl-carrier protein] reductase I: X793_05815.
  trans-Oct-2-enoyl-[acp] <=> Octanoyl-[acp]. Octanoyl-[acp] + NADP+ <=> trans-Oct-2-enoyl-[acp] + NADPH + H+ (R04959, EC 1.3.1.10). Catalysed by enoyl-[acyl-carrier protein] reductase I: X793_05815.
  Octanoyl-[acp] + Malonyl-[acyl-carrier protein] <=> 3-Oxodecanoyl-[acp]. Octanoyl-[acp] + Malonyl-[acyl-carrier protein] <=> 3-Oxodecanoyl-[acp] + CO2 + Acyl-carrier protein (R04960, EC 2.3.1.179). Catalysed by 3-oxoacyl-[acyl-carrier-protein] synthase II: X793_04545.
  3-Oxodecanoyl-[acp] <=> (3R)-3-Hydroxydecanoyl-[acyl-carrier protein]. (3R)-3-Hydroxydecanoyl-[acyl-carrier protein] + NADP+ <=> 3-Oxodecanoyl-[acp] + NADPH (R04534, EC 1.1.1.100). Catalysed by 3-oxoacyl-[acyl-carrier protein] reductase: X793_05840.
  trans-Dec-2-enoyl-[acp] <=> Decanoyl-[acp]. Decanoyl-[acp] + NAD+ <=> trans-Dec-2-enoyl-[acp] + NADH + H+ (R04961, EC 1.3.1.9). Catalysed by enoyl-[acyl-carrier protein] reductase I: X793_05815.
  trans-Dec-2-enoyl-[acp] <=> Decanoyl-[acp]. Decanoyl-[acp] + NADP+ <=> trans-Dec-2-enoyl-[acp] + NADPH + H+ (R04962, EC 1.3.1.10). Catalysed by enoyl-[acyl-carrier protein] reductase I: X793_05815.
  Decanoyl-[acp] + Malonyl-[acyl-carrier protein] <=> 3-Oxododecanoyl-[acp]. Decanoyl-[acp] + Malonyl-[acyl-carrier protein] <=> 3-Oxododecanoyl-[acp] + CO2 + Acyl-carrier protein (R04963, EC 2.3.1.179). Catalysed by 3-oxoacyl-[acyl-carrier-protein] synthase II: X793_04545.
  3-Oxododecanoyl-[acp] <=> (3R)-3-Hydroxydodecanoyl-[acyl-carrier protein]. (3R)-3-Hydroxydodecanoyl-[acyl-carrier protein] + NADP+ <=> 3-Oxododecanoyl-[acp] + NADPH + H+ (R04964, EC 1.1.1.100). Catalysed by 3-oxoacyl-[acyl-carrier protein] reductase: X793_05840.
  trans-Dodec-2-enoyl-[acp] <=> Dodecanoyl-[acyl-carrier protein]. Dodecanoyl-[acyl-carrier protein] + NAD+ <=> trans-Dodec-2-enoyl-[acp] + NADH + H+ (R04724, EC 1.3.1.9). Catalysed by enoyl-[acyl-carrier protein] reductase I: X793_05815.
  trans-Dodec-2-enoyl-[acp] <=> Dodecanoyl-[acyl-carrier protein]. Dodecanoyl-[acyl-carrier protein] + NADP+ <=> trans-Dodec-2-enoyl-[acp] + NADPH + H+ (R04725, EC 1.3.1.10). Catalysed by enoyl-[acyl-carrier protein] reductase I: X793_05815.
  Dodecanoyl-[acyl-carrier protein] + Malonyl-[acyl-carrier protein] <=> 3-Oxotetradecanoyl-[acp]. Dodecanoyl-[acyl-carrier protein] + Malonyl-[acyl-carrier protein] <=> 3-Oxotetradecanoyl-[acp] + CO2 + Acyl-carrier protein (R04726, EC 2.3.1.179). Catalysed by 3-oxoacyl-[acyl-carrier-protein] synthase II: X793_04545.
  3-Oxotetradecanoyl-[acp] <=> (3R)-3-Hydroxytetradecanoyl-[acyl-carrier protein]. (3R)-3-Hydroxytetradecanoyl-[acyl-carrier protein] + NADP+ <=> 3-Oxotetradecanoyl-[acp] + NADPH + H+ (R04566, EC 1.1.1.100). Catalysed by 3-oxoacyl-[acyl-carrier protein] reductase: X793_05840.
  trans-Tetradec-2-enoyl-[acp] <=> Tetradecanoyl-[acp]. Tetradecanoyl-[acp] + NAD+ <=> trans-Tetradec-2-enoyl-[acp] + NADH + H+ (R04966, EC 1.3.1.9). Catalysed by enoyl-[acyl-carrier protein] reductase I: X793_05815.
  trans-Tetradec-2-enoyl-[acp] <=> Tetradecanoyl-[acp]. Tetradecanoyl-[acp] + NADP+ <=> trans-Tetradec-2-enoyl-[acp] + NADPH + H+ (R04967, EC 1.3.1.10). Catalysed by enoyl-[acyl-carrier protein] reductase I: X793_05815.
  Tetradecanoyl-[acp] + Malonyl-[acyl-carrier protein] <=> 3-Oxohexadecanoyl-[acp]. Tetradecanoyl-[acp] + Malonyl-[acyl-carrier protein] <=> 3-Oxohexadecanoyl-[acp] + CO2 + Acyl-carrier protein (R04968, EC 2.3.1.179). Catalysed by 3-oxoacyl-[acyl-carrier-protein] synthase II: X793_04545.
  3-Oxohexadecanoyl-[acp] <=> (3R)-3-Hydroxypalmitoyl-[acyl-carrier protein]. (3R)-3-Hydroxypalmitoyl-[acyl-carrier protein] + NADP+ <=> 3-Oxohexadecanoyl-[acp] + NADPH + H+ (R04543, EC 1.1.1.100). Catalysed by 3-oxoacyl-[acyl-carrier protein] reductase: X793_05840.
  trans-Hexadec-2-enoyl-[acp] <=> Hexadecanoyl-[acp]. Hexadecanoyl-[acp] + NAD+ <=> trans-Hexadec-2-enoyl-[acp] + NADH + H+ (R04969, EC 1.3.1.9). Catalysed by enoyl-[acyl-carrier protein] reductase I: X793_05815.
  trans-Hexadec-2-enoyl-[acp] <=> Hexadecanoyl-[acp]. Hexadecanoyl-[acp] + NADP+ <=> trans-Hexadec-2-enoyl-[acp] + NADPH + H+ (R04970, EC 1.3.1.10). Catalysed by enoyl-[acyl-carrier protein] reductase I: X793_05815.
  Malonyl-CoA + Acyl-carrier protein <=> Malonyl-[acyl-carrier protein]. Malonyl-CoA + Acyl-carrier protein <=> CoA + Malonyl-[acyl-carrier protein] (R01626, EC 2.3.1.39). Catalysed by [acyl-carrier-protein] S-malonyltransferase: X793_05835.
  Pyruvate <=> Phosphoenolpyruvate. ATP + Pyruvate + H2O <=> AMP + Phosphoenolpyruvate + Orthophosphate (R00199, EC 2.7.9.2). Catalysed by pyruvate, water dikinase: X793_02445.
  2-Oxoglutarate <=> L-Glutamate. L-Glutamate + NADP+ + H2O <=> 2-Oxoglutarate + Ammonia + NADPH + H+ (R00248, EC 1.4.1.13). Catalysed by glutamate synthase (NADPH) small chain: X793_00190.
  6-(Hydroxymethyl)-7,8-dihydropterin <=> 6-Hydroxymethyl-7,8-dihydropterin diphosphate. ATP + 6-(Hydroxymethyl)-7,8-dihydropterin <=> AMP + 6-Hydroxymethyl-7,8-dihydropterin diphosphate (R03503, EC 2.7.6.3). Catalysed by 2-amino-4-hydroxy-6-hydroxymethyldihydropteridine diphosphokinase: X793_07385.
  6-(Hydroxymethyl)-7,8-dihydropterin <=> Dihydropteroate. 6-(Hydroxymethyl)-7,8-dihydropterin + 4-Aminobenzoate <=> Dihydropteroate + H2O (R03066, EC 2.5.1.15). Catalysed by dihydropteroate synthase: X793_07380.
  6-Hydroxymethyl-7,8-dihydropterin diphosphate <=> Dihydropteroate. 6-Hydroxymethyl-7,8-dihydropterin diphosphate + 4-Aminobenzoate <=> Diphosphate + Dihydropteroate (R03067, EC 2.5.1.15). Catalysed by dihydropteroate synthase: X793_07380.
  Dihydropteroate <=> Dihydrofolate. ATP + Dihydropteroate + L-Glutamate <=> ADP + Orthophosphate + Dihydrofolate (R02237, EC 6.3.2.12, 6.3.2.17). Catalysed by dihydrofolate synthase / folylpolyglutamate synthase: X793_00080.
  5'-Methylthioadenosine <=> S-Methyl-5-thio-D-ribose 1-phosphate. 5'-Methylthioadenosine + Orthophosphate <=> Adenine + S-Methyl-5-thio-D-ribose 1-phosphate (R01402, EC 2.4.2.28). Catalysed by 5'-methylthioadenosine phosphorylase: X793_02260.
  S-Methyl-5-thio-D-ribose 1-phosphate <=> S-Methyl-5-thio-D-ribulose 1-phosphate (R04420, EC 5.3.1.23). Catalysed by methylthioribose-1-phosphate isomerase: mtnA (X793_02265).
  2-Hydroxy-3-keto-5-methylthiopentenyl-1-phosphate <=> 1,2-Dihydroxy-5-(methylthio)pent-1-en-3-one. 2-Hydroxy-3-keto-5-methylthiopentenyl-1-phosphate + H2O <=> 1,2-Dihydroxy-5-(methylthio)pent-1-en-3-one + Orthophosphate (R07394, EC 3.1.3.87). Catalysed by 2-hydroxy-3-keto-5-methylthiopentenyl-1-phosphate phosphatase: X793_03270.
  Cobalt-precorrin 7 <=> Cobalt-precorrin 8. Cobalt-precorrin 7 + S-Adenosyl-L-methionine <=> Cobalt-precorrin 8 + S-Adenosyl-L-homocysteine (R07775, EC 2.1.1.289). Catalysed by cobalt-precorrin-7 (C5)-methyltransferase: X793_01115.
  Cobyrinate <=> Cob(II)yrinate a,c diamide. Cobyrinate + 2 L-Glutamine + 2 ATP + 2 H2O <=> Cob(II)yrinate a,c diamide + 2 L-Glutamate + 2 ADP + 2 Orthophosphate (R05815, EC 6.3.5.11). Catalysed by cobyrinic acid a,c-diamide synthase: X793_00665.
  Hydrogenobyrinate <=> Hydrogenobyrinate a,c diamide. Hydrogenobyrinate + 2 L-Glutamine + 2 ATP + 2 H2O <=> Hydrogenobyrinate a,c diamide + 2 Orthophosphate + 2 L-Glutamate + 2 ADP (R05224, EC 6.3.5.9). Catalysed by cobyrinic acid a,c-diamide synthase: X793_00665.
  alpha-D-Glucose 6-phosphate <=> beta-D-Glucose 6-phosphate (R02739, EC 5.3.1.9). Catalysed by glucose/mannose-6-phosphate isomerase: X793_02220.
  L-Glutamate <=> L-Glutamyl-tRNA(Glu). tRNA(Glu) + L-Glutamate + ATP <=> L-Glutamyl-tRNA(Glu) + Diphosphate + AMP (R05578, EC 6.1.1.17). Catalysed by glutamyl-tRNA synthetase: X793_06250.
  D-Ribulose 1-phosphate <=> Glycerone phosphate. D-Ribulose 1-phosphate <=> Glycerone phosphate + Glycolaldehyde (R12696, EC 4.1.2.17). Catalysed by L-fuculose-phosphate aldolase: X793_07580.
  1,4-Dihydroxy-2-naphthoate + all-trans-Polyprenyl diphosphate <=> Demethylmenaquinol. all-trans-Polyprenyl diphosphate + 1,4-Dihydroxy-2-naphthoate <=> Demethylmenaquinol + Diphosphate + CO2 (R10757, EC 2.5.1.74). Catalysed by 1,4-dihydroxy-2-naphthoate polyprenyltransferase: X793_01690.
  Demethylmenaquinol <=> Menaquinol. Demethylmenaquinol + S-Adenosyl-L-methionine <=> Menaquinol + S-Adenosyl-L-homocysteine (R09736, EC 2.1.1.163). Catalysed by demethylmenaquinone methyltransferase / 2-methoxy-6-polyprenyl-1,4-benzoquinol methylase: X793_01675, X793_01680.
  2-Methoxy-6-all-trans-polyprenyl-1,4-benzoquinol <=> 5-Methoxy-2-methyl-3-(all-trans-polyprenyl)benzene-1,4-diol. S-Adenosyl-L-methionine + 2-Methoxy-6-all-trans-polyprenyl-1,4-benzoquinol <=> S-Adenosyl-L-homocysteine + 5-Methoxy-2-methyl-3-(all-trans-polyprenyl)benzene-1,4-diol (R09737, EC 2.1.1.201). Catalysed by demethylmenaquinone methyltransferase / 2-methoxy-6-polyprenyl-1,4-benzoquinol methylase: X793_01675, X793_01680.
  Xylitol <=> D-Xylulose. Xylitol + NAD+ <=> D-Xylulose + NADH + H+ (R01896, EC 1.1.1.14). Catalysed by L-iditol 2-dehydrogenase: X793_00650.
  N-Succinyl-2-L-amino-6-oxoheptanedioate <=> N-Succinyl-LL-2,6-diaminoheptanedioate. N-Succinyl-LL-2,6-diaminoheptanedioate + 2-Oxoglutarate <=> N-Succinyl-2-L-amino-6-oxoheptanedioate + L-Glutamate (R04475, EC 2.6.1.17). Catalysed by acetylornithine/N-succinyldiaminopimelate aminotransferase: X793_05750.
  Phenylacetic acid <=> Phenylacetyl-CoA. ATP + Phenylacetic acid + CoA <=> AMP + Diphosphate + Phenylacetyl-CoA (R02539, EC 6.2.1.30). Catalysed by phenylacetate-CoA ligase: X793_04800.
  L-Formylkynurenine <=> L-Kynurenine. L-Formylkynurenine + H2O <=> Formate + L-Kynurenine (R01959, EC 3.5.1.9). Catalysed by arylformamidase: X793_02860.
  L-Leucine <=> 4-Methyl-2-oxopentanoate. L-Leucine + 2-Oxoglutarate <=> 4-Methyl-2-oxopentanoate + L-Glutamate (R01090, EC 2.6.1.42). Catalysed by branched-chain amino acid aminotransferase: X793_00050.
  CO2 <=> Formylmethanofuran. Formylmethanofuran + 2 Oxidized ferredoxin + H2O <=> Methanofuran + 2 Reduced ferredoxin + CO2 + 2 H+ (R03015, EC 1.2.7.12). Catalysed by formylmethanofuran dehydrogenase subunit E: X793_05300.
  Coenzyme M 7-mercaptoheptanoylthreonine-phosphate heterodisulfide <=> Coenzyme B + Coenzyme M. Coenzyme B + Coenzyme M + 2 Reduced ferredoxin + 2 H+ <=> Coenzyme M 7-mercaptoheptanoylthreonine-phosphate heterodisulfide + 2 Oxidized ferredoxin + 2 Hydrogen (R11943, EC 1.8.98.5). Catalysed by F420-non-reducing hydrogenase large subunit: X793_02735; F420-non-reducing hydrogenase small subunit: X793_02730.
  Anthraniloyl-CoA <=> 2-Methylquinolin-4-ol. Anthraniloyl-CoA + 2 Malonyl-CoA <=> 2-Methylquinolin-4-ol + 3 CO2 + 3 CoA (R12049, EC 2.3.1.-). Catalysed by acyl carrier protein: X793_05850.
  Indoleglycerol phosphate <=> Indole. Indoleglycerol phosphate <=> Indole + D-Glyceraldehyde 3-phosphate (R02340, EC 4.2.1.20). Catalysed by tryptophan synthase alpha chain: X793_06800; tryptophan synthase beta chain: X793_06795; tryptophan synthase beta chain: X793_04900.

This pathway is Metabolic pathways - Dehalococcoides mccartyi CG4.
KEGG pathway dmy01100
